A KEGG organism pathway
Organism: Edwardsiella sp. EA181011 (Prokaryotes > Bacteria > Enterobacteria > Edwardsiella)
Derived from the reference map by orthology, which does not show that the pathway is active here.
Only part of this genome's gene assignments is listed here.

[Genes]
* rnc (QY76_06905): ribonuclease III [K03685; EC 3.1.26.3]

Name of this pathway: Ribosome biogenesis in eukaryotes - Edwardsiella sp. EA181011
KEGG pathway edw03008
Class: Genetic Information Processing > Translation
